One subsystem of SRR9220228.asm1 (Gibbons-Lab/2021_microbiome_course_data), a genome-scale metabolic model of an organism or community that the file does not name: 6 reactions and 5 genes.
The model file names no subsystems; reactions are grouped by the subsystem or pathway that their identifiers have in BiGG, VMH, KEGG or MetaCyc, so a group may be only a fragment of its pathway.

1. Acetyl-CoA synthase (propionate), EC 6.2.1.17
   ATP + CoA + Propionate (n-C3:0) -> AMP + Propanoyl-CoA + Diphosphate  (cytosol)
   Genes: k141_412_151 or k141_454_32 or k141_496_231

2. PACPT_1
   CoA + Propionyladenylate <-> AMP + Propanoyl-CoA  (cytosol)
   Genes: k141_496_231

3. Propionyl-CoA carboxylase, EC 6.4.1.3
   ATP + Bicarbonate + Propanoyl-CoA -> ADP + H+ + (S)-Methylmalonyl-CoA + Phosphate  (cytosol)
   Genes: k141_147_67

4. PPNDH2
   FAD + Propanoyl-CoA <-> FADH2 + Propenoyl-CoA  (cytosol)
   Genes: k141_213_2

5. APAT_1
   ATP + Propionate (n-C3:0) <-> Propionyladenylate + Diphosphate  (cytosol)
   Genes: k141_496_231

6. (S)-Methylmalonate semialdehyde:NAD+ oxidoreductase (CoA-propanoylating), EC 1.2.1.27
   CoA + (S)-Methylmalonate semialdehyde + NAD+ -> CO2 + NADH + Propanoyl-CoA  (cytosol)
   Genes: k141_213_2

Subsystem: Propanoate metabolism